One subsystem of 1852391.0 (lanl/friendlyNets), a genome-scale metabolic model of Clostridiales bacterium Marseille-P2986: 3 reactions and 1 gene.
The model file names no subsystems; reactions are grouped by the subsystem or pathway that their identifiers have in BiGG, VMH, KEGG or MetaCyc, so a group may be only a fragment of its pathway.

reaction | equation | compartment | EC | gene rule | PMID
sn-Glycerol-3-phosphate:NADP+ 2-oxidoreductase | NADP + Glycerol-3-phosphate <-> NADPH + H+ + Glycerone-phosphate | cytosol | 1.1.1.94 | MCX7950798.1 | -
sn-Glycerol-3-phosphate:NAD+ 2-oxidoreductase | NAD + Glycerol-3-phosphate <-> NADH + H+ + Glycerone-phosphate | cytosol | 1.1.1.8, 1.1.1.94 | MCX7950798.1 | -
CTP:sn-glycerol-3-phosphate cytidylyltransferase | CTP + Glycerol-3-phosphate -> PPi + CDPglycerol | cytosol | 2.7.7.39 | - | -

Subsystem: Glycerophospholipid metabolism